One subsystem of Generic genome-scale metabolic model of Homo sapiens (QuantitativeBiology/ai-hackathon-humangem), a genome-scale metabolic model of Homo sapiens: 23 reactions and 27 genes.

1. Methionine Synthase, EC 2.1.1.13
   5-methyl-THF + selenohomocysteine → H+ + selenomethionine + THF  (nucleus)

2. Methionine Synthase, EC 2.1.1.13
   5-methyl-THF + selenohomocysteine → H+ + selenomethionine + THF  (endoplasmic reticulum)

3. Flavin-Containing Monooxygenase, EC 1.14.13.8
   H+ + NADPH + O2 + selenomethionine → H2O + NADP+ + selenomethionine-se-oxide  (endoplasmic reticulum)
   Genes: FMO3 or FMO1 or FMO4 or FMO2 or FMO5

4. ATP:selenate adenylyltransferase, EC 2.7.7.4
   ATP + H+ + selenate → adenylylselenate + PPi  (cytosol)

5. ATP:adenylylsulfate 3'-phosphotransferase, EC 2.7.1.25
   adenylylselenate + ATP → 3-phosphoadenylylselenate + ADP + H+  (cytosol)
   Genes: PAPSS1 or PAPSS2

6. 3-phosphoadenylylselenate reduction
   3-phosphoadenylylselenate + NADPH → H+ + NADP+ + PAP + selenite  (cytosol)

7. hydrogen selenide:NADP+ oxidoreductase, EC 1.8.1.9
   4 H+ + 3 NADPH + selenite ⇌ 3 H2O + 3 NADP+ + selenide  (cytosol)
   Genes: TXNRD2 or TXNRD3 or TXNRD1

8. ATP:selenide, water phosphotransferase, EC 2.7.9.3
   ATP + H2O + selenide → AMP + Pi + selenophosphate  (cytosol)
   Genes: SEPHS1 or SEPHS2

9. L-selenocysteine selenide-lyase (L-alanine-forming), EC 4.4.1.16
   alanine + H+ + pyridoxal-phosphate + selenide ⇌ pyridoxine-phosphate + selenocysteine  (cytosol)
   Genes: SCLY

10. Selenocystathionine Lysteine-lyase (deaminating), EC 4.4.1.1
   H2O + selenocystathionine ⇌ 2-oxobutyrate + H+ + NH3 + selenocysteine  (cytosol)
   Genes: CTH

11. Selenomethionine methanethiol-lyase (deaminating), EC 4.4.1.1
   H2O + selenomethionine ⇌ 2-oxobutyrate + H+ + methaneselenol + NH3  (cytosol)
   Genes: CTH

12. S-Adenosyl-L-methionine:thiol S-methyltransferase, EC 2.1.1.9
   H+ + SAH + se-methyl-L-selenocysteine ⇌ SAM + selenocysteine  (cytosol)

13. L-Serine hydro-lyase (adding homocysteine), EC 4.2.1.22
   H2O + selenocystathionine → selenohomocysteine + serine  (cytosol)
   Genes: CBS

14. Se-Adenosylselenohomocysteine hydrolase, EC 3.13.2.1
   H2O + se-adenosyl-L-selenohomocysteine ⇌ adenosine + selenohomocysteine  (cytosol)
   Genes: AHCY or AHCYL2

15. flavin-containing monooxygenase (selenomethionine), EC 1.14.13.8
   H+ + NADPH + O2 + selenomethionine → H2O + NADP+ + selenomethionine-se-oxide  (cytosol)
   Genes: FMO3 or FMO1 or FMO4 or FMO2 or FMO5
   Evidence: PMID 17173378, 15037206

16. ATP:L-selenomethione S-adenosyltransferase, EC 2.5.1.6
   ATP + H2O + selenomethionine ⇌ Pi + PPi + se-adenosylselenomethionine  (cytosol)
   Genes: MAT1A or MAT2A

17. Se-methyl-L-selenocysteine methaneselenol-lyase (deaminating, EC 4.4.1.16
   H2O + se-methyl-L-selenocysteine → H+ + methaneselenol + NH3 + pyruvate  (cytosol)
   Genes: SCLY

18. Selenomethionine:tRNAMet ligase (AMP-forming), EC 6.1.1.10
   ATP + selenomethionine + tRNA(met) → AMP + PPi + selenomethionyl-tRNA(met)  (cytosol)
   Genes: MARS1 or MARS2

19. D-alanine:oxygen oxidoreductase (deaminating), EC 1.4.3.3
   D-alanine + FAD + H2O → FADH2 + H+ + NH3 + pyruvate  (peroxisome)
   Genes: DAO

20. DNA (cytosine-5-)-methyltransferase (DNA), EC 2.1.1.37
   DNA + se-adenosylselenomethionine → DNA-5-methylcytosine + H+ + se-adenosyl-L-selenohomocysteine  (nucleus)
   Genes: (DNMT3B and DNMT1) or TRDMT1 or DNMT3A or DNMT3L

21. D-Arginine:oxygen oxidoreductase (deaminating), EC 1.4.3.3
   D-arginine + FAD + H2O → 5-guanidino-2-oxopentanoate + FADH2 + H+ + NH3  (peroxisome)
   Genes: DAO

22. D-Ornithine:oxygen oxidoreductase (deaminating), EC 1.4.3.3
   D-ornithine + FAD + H2O → 5-amino-2-oxopentanoic acid + FADH2 + H+ + NH3  (peroxisome)
   Genes: DAO

23. flavin containing dimethylaniline monoxygenase (hypotaurine), EC 1.14.13.8
   H+ + hypotaurine + NADH + O2 → H2O + NAD+ + taurine  (cytosol)
   Genes: FMO1
   Evidence: PMID 32156684

Genes: FMO3, FMO1, FMO4, FMO2, FMO5, PAPSS1, PAPSS2, TXNRD2, TXNRD3, TXNRD1, SEPHS1, SEPHS2, SCLY, CTH, CBS, AHCY, AHCYL2, MAT1A, MAT2A, MARS1, MARS2, DAO, DNMT3B, DNMT1, TRDMT1, DNMT3A, DNMT3L

Subsystem: Metabolism of other amino acids